Pyruvate metabolism in Saccharomyces cerevisiae S288C
Subsystem of The Consensus Genome-Scale Metabolic Model of Yeast (vttresearch/Comp2GPR), a genome-scale metabolic model of Saccharomyces cerevisiae S288C. It holds 24 reactions and 21 genes.

1. acetyl-CoA synthetase, EC 6.2.1.1
   acetate + ATP + CoA → acetyl-CoA + AMP + diphosphate  (cytoplasm)
   Genes: ACS1 or ACS2
   Evidence: PMID 8910545

2. malate synthase, EC 2.3.3.9
   acetyl-CoA + glyoxylate + H2O → (S)-malate + CoA + H+  (cytoplasm)
   Genes: MLS1 or DAL7

3. acetyl-CoA synthetase nuclear, EC 6.2.1.1
   acetate + ATP + CoA → acetyl-CoA + AMP + diphosphate  (nucleus)
   Genes: ACS1 or ACS2
   Evidence: PMID 16857587

4. homocitrate synthase, EC 2.3.3.14
   2-oxoglutarate + acetyl-CoA + H2O → CoA + H+ + homocitrate  (nucleus)
   Genes: LYS21 or LYS20
   Note: MetaNetX ID curated (PR #220)

5. aldehyde dehydrogenase (acetylaldehyde, NADP), EC 1.2.1.5
   acetaldehyde + H2O + NADP(+) → acetate + 2 H+ + NADPH  (mitochondrion)
   Evidence: PMID 15256563

6. acetyl-CoA synthetase, EC 6.2.1.1
   acetate + ATP + CoA → acetyl-CoA + AMP + diphosphate  (mitochondrion)
   Genes: ACS1

7. acetyl-CoA hydrolase, EC 3.1.2.1
   acetyl-CoA + H2O → acetate + CoA + H+  (mitochondrion)
   Genes: EAT1 or ACH1

8. succinyl-CoA:acetate CoA transferase, EC 3.1.2.1
   acetate + succinyl-CoA ⇌ acetyl-CoA + succinate  (mitochondrion)
   Evidence: PMID 19298859

9. homocitrate synthase, EC 2.3.3.14
   2-oxoglutarate + acetyl-CoA + H2O → CoA + H+ + homocitrate  (mitochondrion)
   Genes: LYS21 or LYS20
   Note: MetaNetX ID curated (PR #220)

10. hydroxyacylglutathione hydrolase, EC 3.1.2.6
   (R)-S-lactoylglutathione + H2O → (R)-lactate + glutathione + H+  (mitochondrion)

11. (R)-lactate:ferricytochrome-c 2-oxidoreductase, EC 1.1.2.4, 1.1.99.-
   (R)-lactate + 2 ferricytochrome c → 2 ferrocytochrome c + pyruvate  (mitochondrion)
   Genes: DLD2 or DLD1 or DLD3
   Note: MetaNetX ID curated (PR #220)

12. (R)-2-hydroxyglutarate:pyruvate oxidoreductase, EC 1.1.99.40
   pyruvate + 2-hydroxyglutarate → (R)-lactate + 2-oxoglutarate  (mitochondrion)
   Genes: DLD2 or DLD3

13. malate synthase, EC 2.3.3.9
   acetyl-CoA + glyoxylate + H2O → (S)-malate + CoA + H+  (peroxisome)
   Genes: MLS1 or DAL7
   Evidence: PMID 11846793

14. malic enzyme (NAD), EC 1.1.1.38
   (S)-malate + NAD → CO2 + NADH + pyruvate  (mitochondrion)
   Evidence: PMID 9603875, 15491864, 22851014

15. malic enzyme (NADP), EC 1.1.1.38
   (S)-malate + NADP(+) → CO2 + NADPH + pyruvate  (mitochondrion)
   Evidence: PMID 9603875, 15491864, 22851014

16. (R)-lactate:ferricytochrome-c 2-oxidoreductase, EC 1.1.2.4, 1.1.99.-
   (R)-lactate [cytoplasm] + 2 ferricytochrome c [mitochondrion] → 2 ferrocytochrome c [mitochondrion] + pyruvate [cytoplasm]
   Genes: DLD2 or DLD1 or DLD3
   Note: MetaNetX ID curated (PR #220)

17. pyruvate carboxylase, EC 6.4.1.1
   ATP + bicarbonate + pyruvate → ADP + H+ + oxaloacetate + phosphate  (cytoplasm)
   Genes: PYC2 or PYC1

18. oxaloacetate carboxy-lyase (pyruvate-forming), EC 4.1.3.17, 4.1.1.3
   H+ + oxaloacetate → CO2 + pyruvate  (cytoplasm)
   Genes: YER010C
   Note: added after new annotation (PR #142)

19. (S)-lactate:ferricytochrome-c 2-oxidoreductase, EC 1.1.2.3
   (S)-lactate [cytoplasm] + 2 ferricytochrome c [mitochondrion] → 2 ferrocytochrome c [mitochondrion] + pyruvate [cytoplasm]
   Genes: CYB2
   Note: MetaNetX ID curated (PR #220)

20. hydroxyacylglutathione hydrolase, EC 3.1.2.6
   (R)-S-lactoylglutathione + H2O → (R)-lactate + glutathione + H+  (cytoplasm)
   Genes: GLO2

21. (R)-lactate hydro-lyase, EC 4.2.1.130
   (R)-lactate + H+ ⇌ H2O + methylglyoxal  (cytoplasm)
   Genes: HSP31 or SNO4 or HSP32 or HSP33
   Note: added after new annotation (PR #142)

22. L-lactaldehyde:NADP+ 1-oxidoreductase, EC 1.1.1.-, 1.1.1.21, 1.1.1.265, 1.1.1.283
   H+ + methylglyoxal + NADPH → (S)-lactaldehyde + NADP(+)  (cytoplasm)
   Evidence: PMID 12722185

23. lactaldehyde dehydrogenase
   (S)-lactaldehyde + H2O + NAD → (S)-lactate + 2 H+ + NADH  (cytoplasm)
   Evidence: PMID 3908097

24. lactoylglutathione lyase, EC 4.4.1.5
   glutathione + methylglyoxal → (R)-S-lactoylglutathione  (cytoplasm)
   Genes: GLO1

Genes: DLD2, DLD1, DLD3, CYB2, EAT1, ACH1, ACS1, ACS2, LYS21, LYS20, GLO2, GLO1, MLS1, DAL7, PYC2, PYC1, YER010C, HSP31, SNO4, HSP32, HSP33